One subsystem of AGORA2 Lactobacillus acidophilus NCFM, a genome-scale metabolic model of Lactobacillus acidophilus NCFM, version 2.01: 26 reactions and 31 genes.
Reactions are grouped by the subsystem they have in other AGORA2 strains.

1. 6-phospho-beta-glucosidase, EC 3.2.1.86
   Water + Salicin 6-phosphate -> 2-(Hydroxymethyl)phenol + D-Glucose 6-phosphate  (cytoplasm)
   Genes: 272621.20.peg.857 or 272621.20.peg.1647 or 272621.20.peg.853 or 272621.20.peg.216 or 272621.20.peg.846 or 272621.20.peg.1311 or 272621.20.peg.702 or 272621.20.peg.1514

2. alpha-D-Glucose 6-phosphate ketol-isomerase, EC 5.3.1.9
   D-Glucose 6-phosphate <-> beta-D-glucose 6-phosphate  (cytoplasm)
   Genes: 272621.20.peg.727

3. beta-D-Glucose 6-phosphate ketol-isomerase, EC 5.3.1.9
   beta-D-glucose 6-phosphate <-> D-Fructose 6-phosphate  (cytoplasm)
   Genes: 272621.20.peg.727

4. Phosphofructokinase, EC 2.7.1.11
   ATP + D-Fructose 6-phosphate -> ADP + D-Fructose 1,6-bisphosphate + proton  (cytoplasm)
   Genes: 272621.20.peg.922

5. Fructose-Bisphosphate Aldolase, EC 4.1.2.13
   D-Fructose 1,6-bisphosphate <-> Dihydroxyacetone phosphate + Glyceraldehyde 3-phosphate  (cytoplasm)
   Genes: 272621.20.peg.1537

6. Triose-Phosphate Isomerase, EC 5.3.1.1
   Dihydroxyacetone phosphate <-> Glyceraldehyde 3-phosphate  (cytoplasm)
   Genes: 272621.20.peg.680

7. Glyceraldehyde-3-Phosphate Dehydrogenase, EC 1.2.1.12, 1.2.1.59
   Glyceraldehyde 3-phosphate + Nicotinamide adenine dinucleotide + hydrogenphosphate <-> 3-Phospho-D-glyceroyl phosphate + proton + Nicotinamide adenine dinucleotide - reduced  (cytoplasm)
   Genes: 272621.20.peg.677

8. Phosphoglycerate Kinase, EC 2.7.2.3
   3-Phospho-D-glycerate + ATP <-> 3-Phospho-D-glyceroyl phosphate + ADP  (cytoplasm)
   Genes: 272621.20.peg.679

9. Glucose-6-Phosphate Isomerase, EC 5.3.1.9
   D-Glucose 6-phosphate <-> D-Fructose 6-phosphate  (cytoplasm)
   Genes: 272621.20.peg.727

10. phosphoglucomutase, EC 5.4.2.2
   beta D-Glucose 1-phosphate <-> beta-D-glucose 6-phosphate  (cytoplasm)
   Genes: 272621.20.peg.1801

11. Phosphoglucomutase, EC 5.4.2.2, 5.4.2.5, 5.4.2.8
   D-Glucose 1-phosphate <-> D-Glucose 6-phosphate  (cytoplasm)

12. Salicin 6 phosphate glucohydrolase, EC 3.2.1.86
   Water + Salicin 6-phosphate -> 2-(Hydroxymethyl)phenol + beta-D-glucose 6-phosphate  (cytoplasm)
   Genes: 272621.20.peg.857 or 272621.20.peg.1647 or 272621.20.peg.853 or 272621.20.peg.216 or 272621.20.peg.846 or 272621.20.peg.1311 or 272621.20.peg.702 or 272621.20.peg.1514

13. Arbutin 6-phosphate glucohydrolase, EC 3.2.1.86
   Arbutin 6-phosphate + Water -> D-Glucose 6-phosphate + Hydroquinone  (cytoplasm)
   Genes: 272621.20.peg.857 or 272621.20.peg.1647 or 272621.20.peg.853 or 272621.20.peg.216 or 272621.20.peg.846 or 272621.20.peg.1311 or 272621.20.peg.702 or 272621.20.peg.1514

14. Arbutin 6-phosphate glucohydrolase, EC 3.2.1.86
   Arbutin 6-phosphate + Water -> beta-D-glucose 6-phosphate + Hydroquinone  (cytoplasm)
   Genes: 272621.20.peg.857 or 272621.20.peg.1647 or 272621.20.peg.853 or 272621.20.peg.216 or 272621.20.peg.846 or 272621.20.peg.1311 or 272621.20.peg.702 or 272621.20.peg.1514

15. alcohol dehydrogenase (ethanol), EC 1.1.1.1, 1.1.1.71
   Ethanol + Nicotinamide adenine dinucleotide <-> Acetaldehyde + proton + Nicotinamide adenine dinucleotide - reduced  (cytoplasm)
   Genes: 272621.20.peg.450 or 272621.20.peg.1075 or 272621.20.peg.838

16. 6-phospho-beta-glucosidase, EC 3.2.1.86
   6-Phospho-beta-D-glucosyl-(1,4)-D-glucose + Water -> D-Glucose 6-phosphate + D-glucose  (cytoplasm)
   Genes: 272621.20.peg.857 or 272621.20.peg.1647 or 272621.20.peg.853 or 272621.20.peg.216 or 272621.20.peg.846 or 272621.20.peg.1311 or 272621.20.peg.702 or 272621.20.peg.1514

17. aldose 1-epimerase (glucose), reversible, EC 5.1.3.3
   beta D-glucose <-> D-glucose  (cytoplasm)
   Genes: 272621.20.peg.1399

18. Hexokinase (D-Glucose:ATP), EC 2.7.1.1, 2.7.1.2
   ATP + D-glucose -> ADP + D-Glucose 6-phosphate + proton  (cytoplasm)

19. Enolase, EC 4.2.1.11
   D-Glycerate 2-phosphate <-> Water + Phosphoenolpyruvate  (cytoplasm)
   Genes: 272621.20.peg.861

20. Pyruvate Kinase, EC 2.7.1.40
   ADP + proton + Phosphoenolpyruvate -> ATP + Pyruvate  (cytoplasm)
   Genes: 272621.20.peg.923

21. L-Lactate Dehydrogenase, EC 1.1.1.27
   L-lactate + Nicotinamide adenine dinucleotide <-> proton + Nicotinamide adenine dinucleotide - reduced + Pyruvate  (cytoplasm)
   Genes: 272621.20.peg.1536 or 272621.20.peg.260 or 272621.20.peg.880 or 272621.20.peg.1458

22. fructose-1-phosphate kinase, EC 2.7.1.56
   ATP + D-Fructose 1-phosphate -> ADP + D-Fructose 1,6-bisphosphate + proton  (cytoplasm)
   Genes: 272621.20.peg.1715

23. glucose-1-phosphate adenylyltransferase, EC 2.7.7.27
   ATP + D-Glucose 1-phosphate + proton -> ADP alpha-D-glucoside(2-) + Diphosphate  (cytoplasm)
   Genes: 272621.20.peg.661 and 272621.20.peg.662

24. pyruvate dehydrogenase (dihydrolipoamide dehydrogenase), EC 1.8.1.4
   dihydrolipoamide + Nicotinamide adenine dinucleotide -> proton + lipoamide + Nicotinamide adenine dinucleotide - reduced  (cytoplasm)
   Genes: 272621.20.peg.1177

25. Phosphofructokinase, EC 2.7.1.11
   ATP + D-Tagatose 6-phosphate -> ADP + proton + D-Tagatose 1,6-biphosphate  (cytoplasm)
   Genes: 272621.20.peg.922 or 272621.20.peg.1715

26. Phosphoglycerate Mutase, EC 5.4.2.1, 5.4.2.11, 5.4.2.12
   D-Glycerate 2-phosphate <-> 3-Phospho-D-glycerate  (cytoplasm)
   Genes: 272621.20.peg.177 or 272621.20.peg.332

Subsystem: Glycolysis/gluconeogenesis